AGORA2 Acinetobacter baumannii Naval 57: Aminosugar metabolism
Organism: Acinetobacter baumannii Naval 57
9 reactions and 9 genes.

reaction | equation | compartment | EC | gene rule | PMID
GF6PTA: Glutamine-Fructose-6-Phosphate Transaminase | D-Fructose 6-phosphate + L-glutamine → D-Glucosamine 6-phosphate + L-glutamate | cytosol | 2.6.1.16 | 903927.3.1331.peg | -
UAGDP: UDP-N-Acetylglucosamine Diphosphorylase | N-Acetyl-D-glucosamine 1-phosphate + H+ + UTP → Diphosphate + UDP-N-acetyl-alpha-D-glucosamine(2-) | cytosol | 2.7.7.23 | 903927.3.1330_5_4.peg | -
UAG2E: UDP-N-acetylglucosamine 2-epimerase | UDP-N-acetyl-alpha-D-glucosamine(2-) ⇌ UDP-N-acetyl-D-mannosamine | cytosol | 5.1.3.14 | ACINNAV57_RS15805 | -
UAG2EMA: UDP-N-acetyl-D-glucosamine 2-epimerase (Hydrolysis) | H2O + UDP-N-acetyl-alpha-D-glucosamine(2-) ⇌ N-acetyl-D-mannosamine + H+ + UDP | cytosol | 3.2.1.183, 5.1.3.14, 5.1.3.7 | ACINNAV57_RS15805 | -
ACNAMS: N-acetylneuraminate synthase | N-acetyl-D-mannosamine + H2O + Phosphoenolpyruvate → N-acetylneuraminate + phosphate | cytosol | 2.5.1.56, 4.1.3.19 | ACINNAV57_RS20225 | -
CMPSAS: CMP Sialic Acid Synthase | N-acetylneuraminate + CTP → CMP-N-acetyl-beta-neuraminate(2-) + Diphosphate | cytosol | 2.7.7.43 | ACINNAV57_RS20230 | -
UAG4E: UDP-N-Acetylglucosamine 4-Epimerase | UDP-N-acetyl-alpha-D-glucosamine(2-) ⇌ UDP-N-acetyl-D-galactosamine(2-) | cytosol | 5.1.3.7 | ACINNAV57_RS20170 or ACINNAV57_RS14890 | -
UAGAAT: UDP-N-acetylglucosamine acyltransferase | (R)-3-Hydroxytetradecanoyl-[acyl-carrier protein] + UDP-N-acetyl-alpha-D-glucosamine(2-) ⇌ acyl carrier protein + UDP-3-O-(3-hydroxytetradecanoyl)-N-acetylglucosamine | cytosol | 2.3.1.129 | ACINNAV57_RS15010 | -
UAGCVT_r: UDP-N-acetylglucosamine 1-carboxyvinyltransferase (EC 2.5.1.7) | Phosphoenolpyruvate + UDP-N-acetyl-alpha-D-glucosamine(2-) ⇌ phosphate + UDP-N-acetyl-3-O-(1-carboxyvinyl)-D-glucosamine | cytosol | 2.5.1.7 | ACINNAV57_RS10225 | -